A KEGG organism pathway
Organism: Colwellia sp. Arc7-635 (Prokaryotes > Bacteria > other Gammaproteobacteria > Colwellia)
Genes are placed on KEGG's reference pathway by orthology. The organism may not use every step.

Reactions:
- Benzoyl phosphate => Benzoate. Benzoyl phosphate + H2O <=> Benzoate + Orthophosphate (R01421, EC 3.6.1.7). Catalysed by acylphosphatase: EKO29_07470.
- Phenol => 4-Hydroxybenzoate. 4-Hydroxybenzoate <=> Phenol + CO2 (R01238, EC 4.1.1.61). Catalysed by flavin prenyltransferase: EKO29_18990.
- Benzonitrile => Benzoate. Benzonitrile + 2 H2O <=> Benzoate + Ammonia (R05591, EC 3.5.5.1). Catalysed by nitrilase: EKO29_10315.

The pathway described above: Aminobenzoate degradation - Colwellia sp. Arc7-635
KEGG pathway cov00627
Class: Metabolism > Xenobiotics biodegradation and metabolism
